# Metabolic pathways - Desulfurococcus amylolyticus 1221n (part 3 of 3)
KEGG pathway dka01100
Organism: Desulfurococcus amylolyticus 1221n (Prokaryotes > Archaea > Thermoproteota > Desulfurococcus)
Projected from a reference pathway through KEGG orthologs, so not all of it need apply to this organism.

Further reactions:
* Octanoic acid <=> [Lipoyl-carrier protein E2]-N6-octanoyl-L-lysine. ATP + Octanoic acid + Lipoyl-carrier protein E2 <=> [Lipoyl-carrier protein E2]-N6-octanoyl-L-lysine + AMP + Diphosphate (R12429, EC 6.3.1.20). Catalysed by lipoate---protein ligase: DKAM_0075.
* Retinol <=> Retinal. Retinol + NAD+ <=> Retinal + NADH + H+ (R02124, EC 1.1.1.1). Catalysed by alcohol dehydrogenase, propanol-preferring: DKAM_1133.
* 3-Oxopropanoate <=> beta-Alanine. beta-Alanine + 2-Oxoglutarate <=> 3-Oxopropanoate + L-Glutamate (R00908, EC 2.6.1.19). Catalysed by 4-aminobutyrate aminotransferase: DKAM_0124, DKAM_1380.
* L-Glutamate <=> L-Glutamine. L-Glutamine + H2O <=> L-Glutamate + Ammonia (R00256, EC 3.5.1.2). Catalysed by phosphoribosylformylglycinamidine synthase subunit PurQ / glutaminase: DKAM_0521.
* 2-Oxoglutarate <=> L-Glutamate. 2 L-Glutamate + NADP+ <=> L-Glutamine + 2-Oxoglutarate + NADPH + H+ (R00114, EC 1.4.1.13). Catalysed by glutamate synthase (NADPH) small chain: DKAM_0100, DKAM_1015.
* 2-Oxoglutarate <=> L-Glutamate. L-Glutamate + NAD+ + H2O <=> 2-Oxoglutarate + Ammonia + NADH + H+ (R00243, EC 1.4.1.3). Catalysed by glutamate dehydrogenase (NAD(P)+): DKAM_1451.
* (4R)-4-Hydroxy-2-oxoglutarate <=> L-erythro-4-Hydroxyglutamate. L-erythro-4-Hydroxyglutamate + 2-Oxoglutarate <=> (4R)-4-Hydroxy-2-oxoglutarate + L-Glutamate (R05052, EC 2.6.1.1). Catalysed by aspartate aminotransferase: DKAM_0468.
* Glycine <=> L-2-Amino-3-oxobutanoic acid. Acetyl-CoA + Glycine <=> CoA + L-2-Amino-3-oxobutanoic acid (R00371, EC 2.3.1.29). Catalysed by glycine C-acetyltransferase: DKAM_0818.
* Ammonia <=> Carbamoyl phosphate. ATP + Ammonia + HCO3- <=> ADP + Carbamoyl phosphate + H2O (R00150, EC 2.7.2.2). Catalysed by carbamate kinase: DKAM_0008.
* Acetate <=> Acetyl-CoA. ATP + Acetate + CoA <=> ADP + Acetyl-CoA + Orthophosphate (R00229, EC 6.2.1.13). Catalysed by acetate---CoA ligase (ADP-forming) subunit alpha: DKAM_0846, DKAM_0930; acetate---CoA ligase (ADP-forming) subunit beta: DKAM_0725, DKAM_0929.
* L-Cysteate <=> 3-Sulfopyruvate. L-Cysteate + 2-Oxoglutarate <=> 3-Sulfopyruvate + L-Glutamate (R02433, EC 2.6.1.1). Catalysed by aspartate aminotransferase: DKAM_0468.
* 3-Sulfinylpyruvate <=> 3-Sulfino-L-alanine. 3-Sulfino-L-alanine + 2-Oxoglutarate <=> 3-Sulfinylpyruvate + L-Glutamate (R02619, EC 2.6.1.1). Catalysed by aspartate aminotransferase: DKAM_0468.
* Mercaptopyruvate <=> L-Cysteine. L-Cysteine + 2-Oxoglutarate <=> Mercaptopyruvate + Glutamate (R00896, EC 2.6.1.1). Catalysed by aspartate aminotransferase: DKAM_0468.
* Phosphoenolpyruvate <=> Pyruvate. Nucleoside triphosphate + Pyruvate <=> NDP + Phosphoenolpyruvate (R02320, EC 2.7.1.40). Catalysed by pyruvate kinase: DKAM_1243.
* 2-Oxoglutarate <=> Succinyl-CoA. 2-Oxoglutarate + CoA + NAD+ <=> Succinyl-CoA + CO2 + NADH + H+ (R08549, EC 1.2.1.105). Catalysed by dihydrolipoyl dehydrogenase: DKAM_0296.
* D-Glutamate <=> D-Glutamine. D-Glutamine + H2O <=> D-Glutamate + Ammonia (R01579, EC 3.5.1.2). Catalysed by phosphoribosylformylglycinamidine synthase subunit PurQ / glutaminase: DKAM_0521.
* (S)-3-Hydroxyisobutyrate <=> (S)-Methylmalonate semialdehyde. (S)-3-Hydroxyisobutyrate + NAD+ <=> (S)-Methylmalonate semialdehyde + NADH + H+ (R05066, EC 1.1.1.31). Catalysed by 3-hydroxyisobutyrate dehydrogenase: DKAM_0675.
* 2-Phenylacetamide <=> Phenylacetic acid. 2-Phenylacetamide + H2O <=> Phenylacetic acid + Ammonia (R02540, EC 3.5.1.4). Catalysed by amidase: DKAM_0712.
* Mandelonitrile <=> Prunasin. Prunasin + H2O <=> Mandelonitrile + D-Glucose (R02558, EC 3.2.1.21). Catalysed by beta-glucosidase: DKAM_0253.
* Prunasin <=> Amygdalin. Prunasin + D-Glucose <=> Amygdalin + H2O (R02985, EC 3.2.1.21). Catalysed by beta-glucosidase: DKAM_0253.
* Quercetin <=> Isoquercitrin. Isoquercitrin + H2O <=> Quercetin + beta-D-Glucose (R13065, EC 3.2.1.21). Catalysed by beta-glucosidase: DKAM_0253.
* Itaconate <=> Itaconyl-CoA. ATP + Itaconate + CoA <=> ADP + Orthophosphate + Itaconyl-CoA (R02404, EC 6.2.1.5). Catalysed by succinyl-CoA synthetase alpha subunit: DKAM_1040; succinyl-CoA synthetase beta subunit: DKAM_1041.
* GDP <=> GTP. GTP + Pyruvate <=> GDP + Phosphoenolpyruvate (R00430, EC 2.7.1.40). Catalysed by pyruvate kinase: DKAM_1243.
* GTP <=> 3',5'-Cyclic GMP. GTP <=> 3',5'-Cyclic GMP + Diphosphate (R00434, EC 4.6.1.1). Catalysed by adenylate cyclase, class 2: DKAM_0982.
* dGTP <=> dGMP. dGTP + H2O <=> dGMP + Diphosphate (R01855, EC 3.6.1.-). Catalysed by XTP/dITP diphosphohydrolase: DKAM_1339.
* GTP <=> 7,8-Dihydroneopterin 2',3'-cyclic phosphate. GTP + H2O <=> 7,8-Dihydroneopterin 2',3'-cyclic phosphate + Formate + Diphosphate (R10348, EC 3.5.4.39). Catalysed by GTP cyclohydrolase IV: DKAM_0427.
* GTP <=> dGTP. GTP + Formate <=> dGTP + CO2 + H2O (R11633, EC 1.1.98.6). Catalysed by ribonucleoside-triphosphate reductase (formate): DKAM_1118.
* Adenylyl sulfate <=> P1,P4-Bis(5'-adenosyl)tetraphosphate. Adenylyl sulfate + ATP <=> Sulfate + P1,P4-Bis(5'-adenosyl)tetraphosphate (R01618, EC 2.7.7.53). Catalysed by ATP adenylyltransferase: DKAM_1220.
* AMP <=> Adenine. AMP + Diphosphate <=> Adenine + 5-Phospho-alpha-D-ribose 1-diphosphate (R00190, EC 2.4.2.7). Catalysed by adenine phosphoribosyltransferase: DKAM_1227.
* P1,P4-Bis(5'-adenosyl)tetraphosphate <=> ADP. ADP + ATP <=> Orthophosphate + P1,P4-Bis(5'-adenosyl)tetraphosphate (R00126, EC 2.7.7.53). Catalysed by ATP adenylyltransferase: DKAM_1220.
* ATP <=> 3',5'-Cyclic AMP. ATP <=> 3',5'-Cyclic AMP + Diphosphate (R00089, EC 4.6.1.1). Catalysed by adenylate cyclase, class 2: DKAM_0982.
* dATP <=> dADP. dATP + Pyruvate <=> dADP + Phosphoenolpyruvate (R01138, EC 2.7.1.40). Catalysed by pyruvate kinase: DKAM_1243.
* dADP <=> dAMP. ATP + dAMP <=> ADP + dADP (R01547, EC 2.7.4.3). Catalysed by adenylate kinase: DKAM_0908; adenylate kinase: DKAM_1384.
* ATP <=> dATP. ATP + Formate <=> dATP + CO2 + H2O (R11634, EC 1.1.98.6). Catalysed by ribonucleoside-triphosphate reductase (formate): DKAM_1118.
* 1-(5'-Phosphoribosyl)-5-amino-4-imidazolecarboxamide <=> 5-Amino-4-imidazolecarboxyamide. 1-(5'-Phosphoribosyl)-5-amino-4-imidazolecarboxamide + Diphosphate <=> 5-Amino-4-imidazolecarboxyamide + 5-Phospho-alpha-D-ribose 1-diphosphate (R04378, EC 2.4.2.7). Catalysed by adenine phosphoribosyltransferase: DKAM_1227.
* Hypoxanthine <=> Adenine. Adenine + H2O <=> Hypoxanthine + Ammonia (R01244, EC 3.5.4.2). Catalysed by adenine deaminase: DKAM_0242.
* 2-Oxobutanoate <=> Propanoyl-CoA. 2 Oxidized ferredoxin + 2-Oxobutanoate + CoA <=> 2 Reduced ferredoxin + Propanoyl-CoA + CO2 + 2 H+ (R01199, EC 1.2.7.1). Catalysed by pyruvate ferredoxin oxidoreductase alpha subunit: DKAM_0579, DKAM_1187; pyruvate ferredoxin oxidoreductase beta subunit: DKAM_0578, DKAM_1188; pyruvate ferredoxin oxidoreductase delta subunit: DKAM_0580, DKAM_1186; pyruvate ferredoxin oxidoreductase gamma subunit: DKAM_0581, DKAM_1185.
* D-Fructose 1-phosphate <=> Glycerone phosphate. D-Fructose 1-phosphate <=> Glycerone phosphate + D-Glyceraldehyde (R02568, EC 4.1.2.13). Catalysed by fructose 1,6-bisphosphate aldolase/phosphatase: DKAM_1247; fructose-bisphosphate aldolase, class I: DKAM_0616.
* beta-D-Glucose <=> beta-D-Glucose 6-phosphate. ATP + beta-D-Glucose <=> ADP + beta-D-Glucose 6-phosphate (R01600, EC 2.7.1.2). Catalysed by glucokinase: DKAM_0546.
* Cytidine <=> Uridine. Cytidine + H2O <=> Uridine + Ammonia (R01878, EC 3.5.4.5). Catalysed by cytidine deaminase: DKAM_0608.
* CDP <=> CMP. ATP + CMP <=> ADP + CDP (R00512, EC 2.7.4.25). Catalysed by CMP/dCMP kinase: DKAM_1149.
* dCTP <=> dUTP. dCTP + H2O <=> dUTP + Ammonia (R02325, EC 3.5.4.13). Catalysed by dCTP deaminase: DKAM_1136.
* dUDP <=> dUMP. ATP + dUMP <=> ADP + dUDP (R02098, EC 2.7.4.9). Catalysed by dTMP kinase: DKAM_0141.
* dUTP <=> UTP. UTP + Formate <=> dUTP + CO2 + H2O (R11635, EC 1.1.98.6). Catalysed by ribonucleoside-triphosphate reductase (formate): DKAM_1118.
* CTP <=> dCTP. CTP + Formate <=> dCTP + CO2 + H2O (R11636, EC 1.1.98.6). Catalysed by ribonucleoside-triphosphate reductase (formate): DKAM_1118.
* L-Serine <=> 5,10-Methylenetetrahydromethanopterin. L-Serine + 5,6,7,8-Tetrahydromethanopterin <=> 5,10-Methylenetetrahydromethanopterin + Glycine + H2O (R09099, EC 2.1.2.1). Catalysed by glycine hydroxymethyltransferase: DKAM_0300.
* Hydroxyproline <=> L-1-Pyrroline-3-hydroxy-5-carboxylate. Hydroxyproline + NAD+ <=> L-1-Pyrroline-3-hydroxy-5-carboxylate + NADH + H+ (R03291, EC 1.5.1.2). Catalysed by pyrroline-5-carboxylate reductase: DKAM_1206.
* Hydroxyproline <=> L-1-Pyrroline-3-hydroxy-5-carboxylate. Hydroxyproline + NADP+ <=> L-1-Pyrroline-3-hydroxy-5-carboxylate + NADPH + H+ (R03293, EC 1.5.1.2). Catalysed by pyrroline-5-carboxylate reductase: DKAM_1206.
* alpha-D-Ribose 1-phosphate <=> D-Ribose 5-phosphate (R01057, EC 5.4.2.2, 5.4.2.7). Catalysed by phosphomannomutase / phosphoglucomutase: DKAM_0012, DKAM_0110; phosphopentomutase: DKAM_0119.
* UMP <=> Uracil. UMP + Diphosphate <=> Uracil + 5-Phospho-alpha-D-ribose 1-diphosphate (R00966, EC 2.4.2.9). Catalysed by uracil phosphoribosyltransferase: DKAM_0717, DKAM_0830.
* Riboflavin <=> FMN. CTP + Riboflavin <=> CDP + FMN (R08574, EC 2.7.1.161). Catalysed by riboflavin kinase, archaea type: DKAM_0976.
* Thiamin diphosphate <=> Thiamin monophosphate. Thiamin diphosphate + H2O <=> Thiamin monophosphate + Orthophosphate (R00615, EC 3.6.1.15). Catalysed by nucleoside-triphosphatase: DKAM_0812.
* Thiamin diphosphate <=> Thiamin triphosphate. Thiamin diphosphate + ADP <=> Thiamin triphosphate + AMP (R11319, EC 2.7.4.3). Catalysed by adenylate kinase: DKAM_0908.
* Inositol 1-phosphate <=> myo-Inositol. Inositol 1-phosphate + H2O <=> myo-Inositol + Orthophosphate (R01185, EC 3.1.3.25). Catalysed by myo-inositol-1(or 4)-monophosphatase: DKAM_0914.
* Cellobiose <=> D-Glucose. Cellobiose + H2O <=> 2 D-Glucose (R00306, EC 3.2.1.21). Catalysed by beta-glucosidase: DKAM_0253.
* Cellodextrin <=> Cellobiose. Cellodextrin + (n-2) H2O <=> (n-2) D-Glucose + Cellobiose (R02887, EC 3.2.1.21). Catalysed by beta-glucosidase: DKAM_0253.
* beta-D-Glucoside <=> D-Glucose. beta-D-Glucoside + H2O <=> D-Glucose + ROH (R03527, EC 3.2.1.21). Catalysed by beta-glucosidase: DKAM_0253.
* (Indol-3-yl)acetamide <=> Indole-3-acetate. (Indol-3-yl)acetamide + H2O <=> Indole-3-acetate + Ammonia (R03096, EC 3.5.1.4). Catalysed by amidase: DKAM_0712.
* Nicotinate D-ribonucleotide <=> Nicotinate. Nicotinate D-ribonucleotide + Diphosphate + ADP + Orthophosphate <=> Nicotinate + 5-Phospho-alpha-D-ribose 1-diphosphate + ATP + H2O + H+ (R01724, EC 6.3.4.21). Catalysed by nicotinate phosphoribosyltransferase: DKAM_0842.
* NAD+ <=> NADP+. ATP + NAD+ <=> ADP + NADP+ (R00104, EC 2.7.1.23). Catalysed by NAD+ kinase: DKAM_1065.
* dGDP <=> dGTP. dGTP + Pyruvate <=> dGDP + Phosphoenolpyruvate (R01858, EC 2.7.1.40). Catalysed by pyruvate kinase: DKAM_1243.
* dCDP <=> dCMP. ATP + dCMP <=> ADP + dCDP (R01665, EC 2.7.4.25). Catalysed by CMP/dCMP kinase: DKAM_1149.
* 4-Guanidinobutanamide <=> 4-Guanidinobutanoate. 4-Guanidinobutanamide + H2O <=> 4-Guanidinobutanoate + Ammonia (R03180, EC 3.5.1.4). Catalysed by amidase: DKAM_0712.
* Indole <=> L-Tryptophan. L-Serine + Indole <=> L-Tryptophan + H2O (R00674, EC 4.2.1.20). Catalysed by tryptophan synthase beta chain: DKAM_0745.
* D-Gluconic acid <=> 6-Phospho-D-gluconate. ATP + D-Gluconic acid <=> ADP + 6-Phospho-D-gluconate (R01737, EC 2.7.1.12). Catalysed by gluconokinase: DKAM_1099.
* O-Phospho-L-serine <=> L-Cysteine. O-Phospho-L-serine + Hydrogen sulfide <=> L-Cysteine + Orthophosphate (R07274, EC 2.5.1.47). Catalysed by cysteine synthase: DKAM_0378.
* O-Phospho-L-serine <=> L-Serine. ADP + L-Serine <=> AMP + O-Phospho-L-serine (R12342, EC 2.7.1.226). Catalysed by L-serine kinase (ADP): DKAM_0858.
* Biotin <=> Biotinyl-5'-AMP. ATP + Biotin <=> Diphosphate + Biotinyl-5'-AMP (R01074, EC 6.3.4.15). Catalysed by BirA family transcriptional regulator, biotin operon repressor / biotin---[acetyl-CoA-carboxylase] ligase: DKAM_0757.
* Biotinyl-5'-AMP <=> Holo-[carboxylase]. Biotinyl-5'-AMP + Apo-[carboxylase] <=> AMP + Holo-[carboxylase] (R05145, EC 6.3.4.15). Catalysed by BirA family transcriptional regulator, biotin operon repressor / biotin---[acetyl-CoA-carboxylase] ligase: DKAM_0757.
* Starch <=> Dextrin. Starch <=> Dextrin + Maltose (R02112, EC 3.2.1.1, 3.2.1.133). Catalysed by cyclomaltodextrinase / maltogenic alpha-amylase / neopullulanase: DKAM_0273; alpha-amylase: DKAM_0350.
* Cyclomaltodextrin <=> Maltodextrin. Cyclomaltodextrin + H2O <=> Maltodextrin (R03122, EC 3.2.1.54). Catalysed by cyclomaltodextrinase / maltogenic alpha-amylase / neopullulanase: DKAM_0273.
* Maltodextrin <=> Maltose. Maltodextrin + H2O <=> Maltose (R11262, EC 3.2.1.1, 3.2.1.133). Catalysed by cyclomaltodextrinase / maltogenic alpha-amylase / neopullulanase: DKAM_0273; alpha-amylase: DKAM_0350.
* Maltose <=> D-Glucose. Amylose + n D-Glucose <=> n Maltose (R05196, EC 2.4.1.25). Catalysed by 4-alpha-glucanotransferase: DKAM_0351.
* Maltose <=> alpha-Maltose 1-phosphate. ATP + Maltose <=> ADP + alpha-Maltose 1-phosphate (R09945, EC 2.7.1.175). Catalysed by maltokinase: DKAM_0349.
* Naringenin <=> Naringenin 7-O-beta-D-glucoside. Naringenin 7-O-beta-D-glucoside + H2O <=> Naringenin + beta-D-Glucose (R13081, EC 3.2.1.21). Catalysed by beta-glucosidase: DKAM_0253.
* (S)-4-Hydroxymandelonitrile <=> Dhurrin. Dhurrin + H2O <=> (S)-4-Hydroxymandelonitrile + beta-D-Glucose (R10035, EC 3.2.1.21). Catalysed by beta-glucosidase: DKAM_0253.
* Reduced FMN <=> Prenylated FMNH2. Dimethylallyl phosphate + Reduced FMN <=> Prenylated FMNH2 + Orthophosphate (R11225, EC 2.5.1.129). Catalysed by flavin prenyltransferase: DKAM_0045.
* Molybdoenzyme molybdenum cofactor <=> Cytidylyl molybdenum cofactor. Molybdoenzyme molybdenum cofactor + CTP <=> Cytidylyl molybdenum cofactor + Diphosphate (R11582, EC 2.7.7.76). Catalysed by molybdenum cofactor cytidylyltransferase: DKAM_0648.
* Propanoate <=> Propanoyl-CoA. ATP + Propanoate + CoA <=> ADP + Orthophosphate + Propanoyl-CoA (R00920, EC 6.2.1.13). Catalysed by acetate---CoA ligase (ADP-forming) subunit alpha: DKAM_0846, DKAM_0930; acetate---CoA ligase (ADP-forming) subunit beta: DKAM_0725, DKAM_0929.
* myo-Inositol 4-phosphate <=> myo-Inositol. myo-Inositol 4-phosphate + H2O <=> myo-Inositol + Orthophosphate (R01186, EC 3.1.3.25). Catalysed by myo-inositol-1(or 4)-monophosphatase: DKAM_0914.
* 3,4-Dihydroxymandelaldehyde <=> 3,4-Dihydroxyphenylethyleneglycol. 3,4-Dihydroxyphenylethyleneglycol + NAD+ <=> 3,4-Dihydroxymandelaldehyde + NADH + H+ (R04880, EC 1.1.1.1). Catalysed by alcohol dehydrogenase, propanol-preferring: DKAM_1133.
* sn-Glycerol 3-phosphate <=> Glycerol. ATP + Glycerol <=> ADP + sn-Glycerol 3-phosphate (R00847, EC 2.7.1.30). Catalysed by glycerol kinase: DKAM_0882.
* sn-Glycerol 3-phosphate <=> Glycerone phosphate. sn-Glycerol 3-phosphate + FAD <=> Glycerone phosphate + FADH2 (R00848, EC 1.1.5.3). Catalysed by glycerol-3-phosphate dehydrogenase: DKAM_0881.
* [Glycine cleavage system H]-N6-octanoyl-L-lysine <=> Dihydrolipoylprotein (R12691). Catalysed by lipoyl synthase: DKAM_0077; lipoyl synthase: DKAM_0076.
* D-Glucose 6-phosphate <=> D-Glucose. ATP + D-Glucose <=> ADP + D-Glucose 6-phosphate (R00299, EC 2.7.1.2). Catalysed by glucokinase: DKAM_0546.
* D-Glucose 6-phosphate <=> D-Fructose 6-phosphate (R00771, EC 5.3.1.9). Catalysed by glucose/mannose-6-phosphate isomerase: DKAM_1010.
* D-Glucose 6-phosphate <=> 1D-myo-Inositol 3-phosphate (R07324, EC 5.5.1.4). Catalysed by myo-inositol-1-phosphate synthase: DKAM_0909.
* Glutathione <=> Cys-Gly. Glutathione + H2O <=> Cys-Gly + L-Glutamate (R00494, EC 3.4.19.13). Catalysed by gamma-glutamyltranspeptidase / glutathione hydrolase: DKAM_0196.
* Glutathione <=> (5-L-Glutamyl)-L-amino acid. Glutathione + L-Amino acid <=> Cys-Gly + (5-L-Glutamyl)-L-amino acid (R01262, EC 2.3.2.2). Catalysed by gamma-glutamyltranspeptidase / glutathione hydrolase: DKAM_0196.
* R-S-Glutathione <=> R-S-Cysteinylglycine. R-S-Glutathione + H2O <=> R-S-Cysteinylglycine + L-Glutamate (R03916, EC 2.3.2.2). Catalysed by gamma-glutamyltranspeptidase / glutathione hydrolase: DKAM_0196.
* L-Fuculose 1-phosphate <=> Glycerone phosphate. L-Fuculose 1-phosphate <=> Glycerone phosphate + (S)-Lactaldehyde (R02262, EC 4.1.2.17). Catalysed by L-fuculose-phosphate aldolase: DKAM_0314.
* L-Asparagine <=> L-Aspartate. L-Asparagine + H2O <=> L-Aspartate + Ammonia (R00485, EC 3.5.1.1). Catalysed by L-asparaginase / beta-aspartyl-peptidase: DKAM_0544.
* ITP <=> IDP. ITP + H2O <=> IDP + Orthophosphate (R00719, EC 3.6.1.73). Catalysed by inosine/xanthosine triphosphatase: DKAM_0101, DKAM_0116.
* ITP <=> IMP. ITP + H2O <=> IMP + Diphosphate (R00720, EC 3.6.1.66). Catalysed by XTP/dITP diphosphohydrolase: DKAM_1339.
* Ethanol <=> Acetaldehyde. Ethanol + NAD+ <=> Acetaldehyde + NADH + H+ (R00754, EC 1.1.1.1). Catalysed by alcohol dehydrogenase, propanol-preferring: DKAM_1133.
* Dolichyl phosphate D-mannose <=> GDP-mannose + Dolichyl phosphate. GDP-mannose + Dolichyl phosphate <=> GDP + Dolichyl phosphate D-mannose (R01009, EC 2.4.1.83). Catalysed by dolichol-phosphate mannosyltransferase: DKAM_0606.
* D-Ribose <=> D-Ribose 5-phosphate. ATP + D-Ribose <=> ADP + D-Ribose 5-phosphate (R01051, EC 2.7.1.15). Catalysed by ribokinase: DKAM_0837.
* ADP-ribose <=> D-Ribose 5-phosphate. ADP-ribose + H2O <=> AMP + D-Ribose 5-phosphate (R01054, EC 3.6.1.13, 3.6.1.-). Catalysed by ADP-ribose diphosphatase: DKAM_0987.
* Nicotinamide D-ribonucleotide <=> NAD+. ATP + Nicotinamide D-ribonucleotide <=> Diphosphate + NAD+ (R00137, EC 2.7.7.1). Catalysed by nicotinamide-nucleotide adenylyltransferase: DKAM_0759, DKAM_0869, DKAM_1286.
* Deoxycytidine <=> Deoxyuridine. Deoxycytidine + H2O <=> Deoxyuridine + Ammonia (R02485, EC 3.5.4.5). Catalysed by cytidine deaminase: DKAM_0608.
* Deoxyuridine <=> Uracil. Deoxyuridine + Orthophosphate <=> Uracil + 2-Deoxy-D-ribose 1-phosphate (R02484, EC 2.4.2.3). Catalysed by uridine phosphorylase: DKAM_0838.
* beta-D-Fructose 6-phosphate <=> alpha-D-Glucose 6-phosphate. alpha-D-Glucose 6-phosphate <=> beta-D-Fructose 6-phosphate (R02740, EC 5.3.1.9). Catalysed by glucose/mannose-6-phosphate isomerase: DKAM_1010.
* 2-Deoxy-D-ribose 1-phosphate <=> 2-Deoxy-D-ribose 5-phosphate (R02749, EC 5.4.2.7). Catalysed by phosphopentomutase: DKAM_0119.
* 2-Deoxy-D-ribose 5-phosphate <=> D-Glyceraldehyde 3-phosphate. 2-Deoxy-D-ribose 5-phosphate <=> D-Glyceraldehyde 3-phosphate + Acetaldehyde (R01066, EC 4.1.2.4). Catalysed by deoxyribose-phosphate aldolase: DKAM_0302.
* 2-Deoxy-D-ribose 5-phosphate <=> Deoxyribose. 2-Deoxy-D-ribose 5-phosphate + ADP <=> Deoxyribose + ATP (R02750, EC 2.7.1.15). Catalysed by ribokinase: DKAM_0837.
* 3-Oxoacyl-[acyl-carrier protein] <=> (3R)-3-Hydroxyacyl-[acyl-carrier protein]. (3R)-3-Hydroxyacyl-[acyl-carrier protein] + NADP+ <=> 3-Oxoacyl-[acyl-carrier protein] + NADPH + H+ (R02767, EC 1.1.1.100). Catalysed by 3-oxoacyl-[acyl-carrier protein] reductase: DKAM_1094, DKAM_1401.
* XTP <=> Xanthosine 5'-phosphate. XTP + H2O <=> Xanthosine 5'-phosphate + Diphosphate (R02720, EC 3.6.1.66). Catalysed by XTP/dITP diphosphohydrolase: DKAM_1339.
* Carbamate <=> Carbamoyl phosphate. ATP + Carbamate <=> ADP + Carbamoyl phosphate (R01395, EC 2.7.2.2). Catalysed by carbamate kinase: DKAM_0008.
* D-Allose 6-phosphate <=> D-Allulose 6-phosphate (R09030, EC 5.3.1.6). Catalysed by ribose 5-phosphate isomerase B: DKAM_1397.
* L-Selenocysteine <=> L-Alanine + Hydrogen selenide. L-Selenocysteine + Reduced acceptor <=> Hydrogen selenide + L-Alanine + Acceptor (R03599, EC 4.4.1.16). Catalysed by cysteine desulfurase / selenocysteine lyase: DKAM_0245.
* Glutaminyl-tRNA <=> L-Glutamyl-tRNA(Gln). Glutaminyl-tRNA + L-Glutamate + Orthophosphate + ADP <=> L-Glutamyl-tRNA(Gln) + L-Glutamine + ATP + H2O (R03905, EC 6.3.5.7). Catalysed by glutamyl-tRNA(Gln) amidotransferase subunit E: DKAM_0820; glutamyl-tRNA(Gln) amidotransferase subunit D: DKAM_0819.
* L-Selenomethionine <=> Selenomethionyl-tRNA(Met). ATP + L-Selenomethionine + tRNA(Met) <=> AMP + Diphosphate + Selenomethionyl-tRNA(Met) (R04773, EC 6.1.1.10). Catalysed by methionyl-tRNA synthetase: DKAM_0547.
* trans-3-Chloroallyl aldehyde <=> trans-3-Chloro-2-propene-1-ol. trans-3-Chloro-2-propene-1-ol + NAD+ <=> trans-3-Chloroallyl aldehyde + NADH + H+ (R05233, EC 1.1.1.1). Catalysed by alcohol dehydrogenase, propanol-preferring: DKAM_1133.
* cis-3-Chloroallyl aldehyde <=> cis-3-Chloro-2-propene-1-ol. cis-3-Chloro-2-propene-1-ol + NAD+ <=> cis-3-Chloroallyl aldehyde + NADH + H+ (R05234, EC 1.1.1.1). Catalysed by alcohol dehydrogenase, propanol-preferring: DKAM_1133.
* (R)-Lipoate <=> Lipoyl-AMP. ATP + (R)-Lipoate <=> Diphosphate + Lipoyl-AMP (R07770, EC 6.3.1.20). Catalysed by lipoate---protein ligase: DKAM_0075.
* Linamarin <=> Acetone cyanohydrin. Linamarin + H2O <=> Acetone cyanohydrin + beta-D-Glucose (R10040, EC 3.2.1.21). Catalysed by beta-glucosidase: DKAM_0253.
* (R)-Lipoate <=> Enzyme N6-(lipoyl)lysine. ATP + (R)-Lipoate + [Lipoyl-carrier protein]-L-lysine <=> Protein N6-(lipoyl)lysine + AMP + Diphosphate (R11143, EC 6.3.1.20). Catalysed by lipoate---protein ligase: DKAM_0075.
* (R)-Lipoate <=> Lipoylprotein. ATP + (R)-Lipoate + Glycine cleavage system H <=> Lipoylprotein + AMP + Diphosphate (R12433, EC 6.3.1.20). Catalysed by lipoate---protein ligase: DKAM_0075.
* Dihydrolipoate <=> Dihydrolipoyl-AMP. ATP + Dihydrolipoate <=> Dihydrolipoyl-AMP + Diphosphate (R12434). Catalysed by lipoate---protein ligase: DKAM_0075.
* Daidzin <=> Daidzein. Daidzin + H2O <=> Daidzein + beta-D-Glucose (R13051, EC 3.2.1.21). Catalysed by beta-glucosidase: DKAM_0253.

Other genes on the map:
* DKAM_1201: H+-transporting ATPase related protein [K01535; EC 7.1.2.1]
* DKAM_0991: Putative uncharacterized protein [K02107]
* DKAM_0997: V-type ATPase subunit A [K02117; EC 7.1.2.2, 7.2.2.1]
* DKAM_0998: V-type ATPase subunit B [K02118]
* DKAM_0989: V-type ATPase, subunit D [K02120]
* DKAM_0994: V-type ATPase subunit E [K02121]
* DKAM_0992: V-type ATPase, 116 kDa subunit I [K02123]
* DKAM_0993: V-type ATPase, subunit K [K02124]

Modules complete in this genome:
* Serine biosynthesis, glycerate-3P => serine (M00020)
* C10-C20 isoprenoid biosynthesis, bacteria (M00364)
* C10-C20 isoprenoid biosynthesis, archaea (M00365)
* Polyamine biosynthesis, arginine => agmatine => putrescine => spermidine (M00133)
* Glycolysis, core module involving three-carbon compounds (M00002)
* Gluconeogenesis, oxaloacetate => fructose-6P (M00003)
* PRPP biosynthesis, ribose-5P => PRPP (M00005)
* Glycine cleavage system (M00621)
* UDP-Gal biosynthesis, Gal => UDP-Gal (M00554)
* Pentose phosphate pathway, archaea, fructose-6P => ribose-5P (M00580)
* Pyruvate oxidation, pyruvate => acetyl-CoA (M00307)
* C5 isoprenoid biosynthesis, mevalonate pathway, archaea (M00849)
* Molybdenum cofactor biosynthesis, GTP => molybdenum cofactor (M00880)
* Pentose bisphosphate pathway (nucleoside degradation), archaea, nucleoside/NMP => 3-PGA/glycerone phosphate (M00968)
* Pyridoxal phosphate biosynthesis, R5P + glyceraldehyde-3P + glutamine => pyridoxal-P (M00916)
* Thiamine biosynthesis, archaea, AIR (+ NAD+) => TMP/TPP (M00896)
* GDP-Man biosynthesis, Fru-6P => GDP-Man (M01000)

Related pathways:
* Glycolysis / Gluconeogenesis; Citrate cycle (TCA cycle); Pentose phosphate pathway; Fructose and mannose metabolism; Galactose metabolism; Fatty acid biosynthesis; Fatty acid degradation; Oxidative phosphorylation; Arginine biosynthesis; Purine metabolism; Pyrimidine metabolism; Alanine, aspartate and glutamate metabolism; Glycine, serine and threonine metabolism; Cysteine and methionine metabolism; Valine, leucine and isoleucine degradation; Lysine biosynthesis; Lysine degradation; Arginine and proline metabolism; Tyrosine metabolism; Phenylalanine metabolism; Tryptophan metabolism; Phenylalanine, tyrosine and tryptophan biosynthesis; beta-Alanine metabolism; Selenocompound metabolism; Cyanoamino acid metabolism; Glutathione metabolism; Starch and sucrose metabolism; Amino sugar and nucleotide sugar metabolism; Streptomycin biosynthesis; Inositol phosphate metabolism; Glycerophospholipid metabolism; Pyruvate metabolism; Chloroalkane and chloroalkene degradation; Naphthalene degradation; Aminobenzoate degradation; Glyoxylate and dicarboxylate metabolism; Propanoate metabolism; Styrene degradation; Butanoate metabolism; One carbon pool by folate; Methane metabolism; Carbon fixation by Calvin cycle; Other carbon fixation pathways; Thiamine metabolism; Riboflavin metabolism; Vitamin B6 metabolism; Nicotinate and nicotinamide metabolism; Pantothenate and CoA biosynthesis; Biotin metabolism; Lipoic acid metabolism; Folate biosynthesis; Terpenoid backbone biosynthesis; Nitrogen metabolism; Sulfur metabolism; Degradation of flavonoids; Biosynthesis of various plant secondary metabolites
